2702.348 (emmamglass/Gardnerella-Interactions): Drug metabolism - cytochrome P450
Organism: Gardnerella vaginalis
3 reactions and 5 genes.
The model file names no subsystems; reactions are grouped by the subsystem or pathway that their identifiers have in BiGG, VMH, KEGG or MetaCyc, so a group may be only a fragment of its pathway.
The model names genes by KEGG entries, such as lrt:LRI_0429. These are probably homologs, not this organism's own genes.

- 2-Phenyl-1,3-propanediol monocarbamate + NAD ⇌ 3-Carbamoyl-2-phenylpropionaldehyde + NADH + H+ in the cytosol. 2-phenyl-1,3-propanediol monocarbamate:NAD+ oxidoreductase (EC 1.1.1.1), encoded by lrt:LRI_0429 or lrt:LRI_0478 or lre:Lreu_1589 or wjo:FOL01_1545 or reh:H16_B1699.
- 4-Hydroxy-5-phenyltetrahydro-1,3-oxazin-2-one + NAD → 5-Phenyl-1,3-oxazinane-2,4-dione + NADH + H+ in the cytosol. 4-hydroxy-5-phenyltetrahydro-1,3-oxazin-2-one:NAD+ oxidoreductase (EC 1.1.1.1), encoded by lrt:LRI_0429 or lrt:LRI_0478 or lre:Lreu_1589 or wjo:FOL01_1545 or reh:H16_B1699.
- Aldophosphamide + NADH + H+ ⇌ Alcophosphamide + NAD in the cytosol. alcophosphamide:NAD+ oxidoreductase (EC 1.1.1.1), encoded by lrt:LRI_0429 or lrt:LRI_0478 or lre:Lreu_1589 or wjo:FOL01_1545 or reh:H16_B1699.